# Tyrosine metabolism - Pseudoalteromonas sp. CuT4-3
KEGG pathway pscu00350
Organism: Pseudoalteromonas sp. CuT4-3 (Prokaryotes > Bacteria > other Gammaproteobacteria > Pseudoalteromonas)
Derived from the reference map by orthology, which does not show that the pathway is active here.
Only part of this genome's gene assignments is listed here.
Class: Metabolism > Amino acid metabolism

## Reactions
  4-Maleylacetoacetate <=> 4-Fumarylacetoacetate (R03181, EC 5.2.1.2). Catalysed by maleylacetoacetate isomerase: maiA (VOI46_17625).
